One subsystem of SRR9220595.asm1 (Gibbons-Lab/2021_microbiome_course_data), a genome-scale metabolic model of an organism or community that the file does not name: 38 reactions and 46 genes.
The model file names no subsystems; reactions are grouped by the subsystem or pathway that their identifiers have in BiGG, VMH, KEGG or MetaCyc, so a group may be only a fragment of its pathway.

1. D-alanine-D-alanine dipeptidase, EC 3.4.13.22
   D-Alanyl-D-alanine + H2O => 2 D-Alanine  (cytosol)
   Genes: k141_151_6 or k141_161_9
   Rhea 20661, 20662; KEGG R07651; MetaNetX MNXR95675

2. Murein D,D-endopeptidase (murein3px4p) (periplasm)
   H2O + Two disacharide linked murein units, tripeptide crosslinked tetrapeptide (A2pm->D-ala) (middle of chain) => Two linked disacharide tetrapeptide and tripeptide murein units (uncrosslinked, middle of chain)  (periplasm)
   Genes: k141_161_3 or k141_219_122 or k141_342_42 or k141_631_13 or k141_631_54 or k141_745_18 or k141_745_220
   MetaNetX MNXR101435

3. Murein lytic transglycosylase (murein4p3p) (periplasm)
   Two linked disacharide tetrapeptide and tripeptide murein units (uncrosslinked, middle of chain) => N-Acetyl-D-glucosamine(anhydrous)N-Acetylmuramyl-tripeptide + N-Acetyl-D-glucosamine(anhydrous)N-Acetylmuramyl-tetrapeptide  (periplasm)
   Genes: k141_221_153 or k141_221_40 or k141_345_139 or k141_345_66 or k141_352_204 or k141_429_96 or k141_461_34 or k141_466_6
   MetaNetX MNXR143246

4. N-Acetyl-D-glucosamine(anhydrous)N-Acetylmuramyl-tripeptide amidase (periplasm)
   N-Acetyl-D-glucosamine(anhydrous)N-Acetylmuramyl-tripeptide + H2O => L-alanine-D-glutamate-meso-2,6-diaminoheptanedioate + N-Acetyl-D-glucosamine(anhydrous)N-Acetylmuramic acid  (periplasm)
   Genes: k141_220_32 or k141_221_39 or k141_352_32 or k141_584_42
   MetaNetX MNXR95543

5. Tripeptide (LalaDgluMdap) transport via ABC system (periplasm)
   L-alanine-D-glutamate-meso-2,6-diaminoheptanedioate [periplasm] + ATP [cytosol] + H2O [cytosol] => L-alanine-D-glutamate-meso-2,6-diaminoheptanedioate [cytosol] + ADP [cytosol] + H+ [cytosol] + Phosphate [cytosol]
   Genes: k141_631_56 or k141_631_57 or k141_631_58 or k141_631_59 or (k141_631_56 and k141_631_57 and k141_631_58 and k141_631_59) or (k141_106_43 and k141_423_15 and k141_423_16 and k141_423_17 and k141_423_18) or (k141_423_14 and k141_423_15 and k141_423_16 and k141_423_17 and k141_423_18)
   MetaNetX MNXR94970

6. L-alanyl-gamma-D-glutamyl-meso-diaminopimelate hydrolase
   L-alanine-D-glutamate-meso-2,6-diaminoheptanedioate + H2O => Meso-2,6-Diaminoheptanedioate + L-alanine-D-glutamate  (cytosol)
   Genes: k141_106_47
   MetaNetX MNXR101002

7. L-alanyl-gamma-glutamate epimerase, EC 5.1.1.20
   L-alanine-D-glutamate <=> L-alanine-L-glutamate  (cytosol)
   Genes: k141_106_48
   Rhea 28394, 28395; KEGG R10938; MetaNetX MNXR95690

8. L-alanyl-gamma-L-glutamate peptidase, EC 3.4.13.18
   L-alanine-L-glutamate + H2O => L-Alanine + L-Glutamate  (cytosol)
   Genes: k141_467_91 or k141_472_49 or k141_708_10
   Rhea 29335, 29336; MetaNetX MNXR101011

9. UDP-N-acetylmuramate:L-alanyl-gamma-D-glutamyl-meso-diaminopimelate ligase
   L-alanine-D-glutamate-meso-2,6-diaminoheptanedioate + ATP + UDP-N-acetylmuramate => ADP + H+ + Phosphate + UDP-N-acetylmuramoyl-L-alanyl-D-gamma-glutamyl-meso-2,6-diaminopimelate  (cytosol)
   Genes: k141_472_24
   MetaNetX MNXR143440

10. GlcNAc-anhMurNAc transport in via proton symport (periplasm)
   N-Acetyl-D-glucosamine(anhydrous)N-Acetylmuramic acid [periplasm] + H+ [periplasm] => N-Acetyl-D-glucosamine(anhydrous)N-Acetylmuramic acid [cytosol] + H+ [cytosol]
   Genes: k141_161_60
   MetaNetX MNXR95555

11. N-Acetyl-D-glucosamine(anhydrous)N-Acetylmuramyl beta -1,4-N-acetylglucosaminidase
   N-Acetyl-D-glucosamine(anhydrous)N-Acetylmuramic acid + H2O => N-Acetyl-D-glucosamine + 1,6-anhydrous-N-Acetylmuramate  (cytosol)
   Genes: k141_161_30 or k141_345_76
   MetaNetX MNXR95550

12. N-acetylglucosamine kinase, EC 2.7.1.59
   N-Acetyl-D-glucosamine + ATP => N-Acetyl-D-glucosamine 6-phosphate + ADP + H+  (cytosol)
   Genes: k141_345_88
   Rhea 17417, 17418; KEGG R01201; MetaNetX MNXR95249

13. 1,6-anhydrous-N-Acetylmuramate kinase
   1,6-anhydrous-N-Acetylmuramate + ATP + H2O => N-acetylmuramate 6-phosphate + ADP + H+  (cytosol)
   Genes: k141_745_235
   MetaNetX MNXR95840

14. GlcNAc-anhMurNAc tripeptide transport in via proton symport (periplasm)
   N-Acetyl-D-glucosamine(anhydrous)N-Acetylmuramyl-tripeptide [periplasm] + H+ [periplasm] => N-Acetyl-D-glucosamine(anhydrous)N-Acetylmuramyl-tripeptide [cytosol] + H+ [cytosol]
   Genes: k141_161_60
   MetaNetX MNXR95545

15. N-Acetyl-D-glucosamine(anhydrous)N-Acetylmuramyl-tripeptide amidase
   N-Acetyl-D-glucosamine(anhydrous)N-Acetylmuramyl-tripeptide + H2O => L-alanine-D-glutamate-meso-2,6-diaminoheptanedioate + N-Acetyl-D-glucosamine(anhydrous)N-Acetylmuramic acid  (cytosol)
   Genes: k141_221_39 or k141_461_150
   MetaNetX MNXR95543

16. N-Acetyl-D-glucosamine(anhydrous)N-Acetylmuramyl-tripeptide beta -1,4-N-acetylglucosaminidase
   N-Acetyl-D-glucosamine(anhydrous)N-Acetylmuramyl-tripeptide + H2O => N-Acetyl-D-glucosamine + 1,6-anhydrous-N-Acetylmuramyl-tripeptide  (cytosol)
   Genes: k141_161_30 or k141_345_76
   MetaNetX MNXR95544

17. Anhydrous-N-Acetylmuramyl-tripeptide amidase
   1,6-anhydrous-N-Acetylmuramyl-tripeptide + H2O => L-alanine-D-glutamate-meso-2,6-diaminoheptanedioate + 1,6-anhydrous-N-Acetylmuramate  (cytosol)
   Genes: k141_221_39 or k141_461_150
   MetaNetX MNXR95792

18. N-Acetyl-D-glucosamine(anhydrous)N-Acetylmuramyl-tetrapeptide amidase (periplasm)
   N-Acetyl-D-glucosamine(anhydrous)N-Acetylmuramyl-tetrapeptide + H2O => L-alanine-D-glutamate-meso-2,6-diaminoheptanedioate-D-alanine + N-Acetyl-D-glucosamine(anhydrous)N-Acetylmuramic acid  (periplasm)
   Genes: k141_220_32 or k141_221_39 or k141_352_32 or k141_584_42
   MetaNetX MNXR95546

19. Tetrapeptide L,D-carboxypeptidase (periplasm)
   L-alanine-D-glutamate-meso-2,6-diaminoheptanedioate-D-alanine + H2O => L-alanine-D-glutamate-meso-2,6-diaminoheptanedioate + D-Alanine  (periplasm)
   Genes: k141_631_54
   MetaNetX MNXR95049

20. Tetrapeptide (LalaDgluMdapDala) transport via ABC system (periplasm)
   L-alanine-D-glutamate-meso-2,6-diaminoheptanedioate-D-alanine [periplasm] + ATP [cytosol] + H2O [cytosol] => L-alanine-D-glutamate-meso-2,6-diaminoheptanedioate-D-alanine [cytosol] + ADP [cytosol] + H+ [cytosol] + Phosphate [cytosol]
   Genes: k141_631_56 or k141_631_57 or k141_631_58 or k141_631_59 or (k141_423_15 and k141_423_16 and k141_423_17 and k141_423_18) or (k141_631_56 and k141_631_57 and k141_631_58 and k141_631_59) or (k141_423_14 and k141_423_15 and k141_423_16 and k141_423_17 and k141_423_18)
   MetaNetX MNXR95050

21. Tetrapeptide L,D-carboxypeptidase
   L-alanine-D-glutamate-meso-2,6-diaminoheptanedioate-D-alanine + H2O => L-alanine-D-glutamate-meso-2,6-diaminoheptanedioate + D-Alanine  (cytosol)
   Genes: k141_345_138
   MetaNetX MNXR95049

22. UDP-N-acetylmuramate:L-alanyl-gamma-D-glutamyl-meso-diaminopimelate-D-alanine ligase
   L-alanine-D-glutamate-meso-2,6-diaminoheptanedioate-D-alanine + ATP + UDP-N-acetylmuramate => ADP + H+ + Phosphate + UDP-N-acetylmuramoyl-L-alanyl-D-gamma-glutamyl-meso-2,6-diaminopimelate-D-alanine  (cytosol)
   Genes: k141_472_24
   MetaNetX MNXR143441

23. UDP-N-acetylmuramoyl-L-alanyl-D-gamma-glutamyl-meso-2,6-diaminopimelate-D-alanine L,D-carboxypeptidase
   H2O + UDP-N-acetylmuramoyl-L-alanyl-D-gamma-glutamyl-meso-2,6-diaminopimelate-D-alanine => D-Alanine + UDP-N-acetylmuramoyl-L-alanyl-D-gamma-glutamyl-meso-2,6-diaminopimelate  (cytosol)
   Genes: k141_345_138
   MetaNetX MNXR105116

24. N-Acetyl-D-glucosamine(anhydrous)N-Acetylmuramyl-tetrapeptide L,D-carboxypeptidase (periplasmic)
   N-Acetyl-D-glucosamine(anhydrous)N-Acetylmuramyl-tetrapeptide + H2O => D-Alanine + N-Acetyl-D-glucosamine(anhydrous)N-Acetylmuramyl-tripeptide  (periplasm)
   Genes: k141_631_54
   MetaNetX MNXR95547

25. GlcNAc-anhMurNAc tetrapeptide transport in via proton symport (periplasm)
   N-Acetyl-D-glucosamine(anhydrous)N-Acetylmuramyl-tetrapeptide [periplasm] + H+ [periplasm] => N-Acetyl-D-glucosamine(anhydrous)N-Acetylmuramyl-tetrapeptide [cytosol] + H+ [cytosol]
   Genes: k141_161_60
   MetaNetX MNXR95549

26. N-Acetyl-D-glucosamine(anhydrous)N-Acetylmuramyl-tetrapeptide amidase
   N-Acetyl-D-glucosamine(anhydrous)N-Acetylmuramyl-tetrapeptide + H2O => L-alanine-D-glutamate-meso-2,6-diaminoheptanedioate-D-alanine + N-Acetyl-D-glucosamine(anhydrous)N-Acetylmuramic acid  (cytosol)
   Genes: k141_221_39 or k141_461_150
   MetaNetX MNXR95546

27. N-Acetyl-D-glucosamine(anhydrous)N-Acetylmuramyl-tetrapeptide L,D-carboxypeptidase
   N-Acetyl-D-glucosamine(anhydrous)N-Acetylmuramyl-tetrapeptide + H2O => D-Alanine + N-Acetyl-D-glucosamine(anhydrous)N-Acetylmuramyl-tripeptide  (cytosol)
   Genes: k141_345_138
   MetaNetX MNXR95547

28. N-Acetyl-D-glucosamine(anhydrous)N-Acetylmuramyl-tetrapeptide beta -1,4-N-acetylglucosaminidase
   N-Acetyl-D-glucosamine(anhydrous)N-Acetylmuramyl-tetrapeptide + H2O => N-Acetyl-D-glucosamine + 1,6-anhydrous-N-Acetylmuramyl-tetrapeptide  (cytosol)
   Genes: k141_161_30 or k141_345_76
   MetaNetX MNXR95548

29. Anhydrous-N-Acetylmuramyl-tetrapeptide amidase
   1,6-anhydrous-N-Acetylmuramyl-tetrapeptide + H2O => L-alanine-D-glutamate-meso-2,6-diaminoheptanedioate-D-alanine + 1,6-anhydrous-N-Acetylmuramate  (cytosol)
   Genes: k141_221_39 or k141_461_150
   MetaNetX MNXR95793

30. Anhydrous-N-Acetylmuramyl-tetrapeptide L,D-carboxypeptidase
   1,6-anhydrous-N-Acetylmuramyl-tetrapeptide + H2O => D-Alanine + 1,6-anhydrous-N-Acetylmuramyl-tripeptide  (cytosol)
   Genes: k141_345_138
   MetaNetX MNXR95794

31. Murein D,D-endopeptidase (murein5px4p) (periplasm)
   H2O + Two disacharide linked murein units, pentapeptide crosslinked tetrapeptide (A2pm->D-ala) (middle of chain) => Two linked disacharide pentapeptide and tetrapeptide murein units (uncrosslinked, middle of chain)  (periplasm)
   Genes: k141_161_3 or k141_219_122 or k141_342_42 or k141_631_13 or k141_631_54 or k141_745_18 or k141_745_220
   MetaNetX MNXR101436

32. Murein D,D-endopeptidase (murein4px4px4p) (periplasm)
   H2O + Three disacharide linked murein units (tetrapeptide crosslinked tetrapeptide (A2pm->D-ala) & tetrapeptide corsslinked tetrapeptide (A2pm->D-ala)) (middle of chain) => Three disacharide linked murein units (tetrapeptide crosslinked tetrapeptide (A2pm->D-ala), one uncrosslinked tetrapaptide) (middle of chain)  (periplasm)
   Genes: k141_161_3 or k141_219_122 or k141_342_42 or k141_631_13 or k141_631_54 or k141_745_18 or k141_745_220
   MetaNetX MNXR143211

33. Murein lytic transglycosylase (murein4px4p4p) (periplasm)
   Three disacharide linked murein units (tetrapeptide crosslinked tetrapeptide (A2pm->D-ala), one uncrosslinked tetrapaptide) (middle of chain) => N-Acetyl-D-glucosamine(anhydrous)N-Acetylmuramyl-tetrapeptide + Two disacharide linked murein units, tetrapeptide corsslinked tetrapeptide (A2pm->D-ala) (middle of chain)  (periplasm)
   Genes: k141_221_153 or k141_221_40 or k141_345_139 or k141_345_66 or k141_352_204 or k141_429_96 or k141_461_34 or k141_466_6
   MetaNetX MNXR143248

34. Murein D,D-endopeptidase (murein4px4p) (periplasm)
   H2O + Two disacharide linked murein units, tetrapeptide corsslinked tetrapeptide (A2pm->D-ala) (middle of chain) => Two linked disacharide tetrapeptide murein units (uncrosslinked, middle of chain)  (periplasm)
   Genes: k141_161_3 or k141_219_122 or k141_342_42 or k141_631_13 or k141_631_54 or k141_745_18 or k141_745_220
   MetaNetX MNXR143210

35. Murein lytic transglycosylase (murein4p4p) (periplasm)
   Two linked disacharide tetrapeptide murein units (uncrosslinked, middle of chain) => 2 N-Acetyl-D-glucosamine(anhydrous)N-Acetylmuramyl-tetrapeptide  (periplasm)
   Genes: k141_221_153 or k141_221_40 or k141_345_139 or k141_345_66 or k141_352_204 or k141_429_96 or k141_461_34 or k141_466_6
   MetaNetX MNXR143245

36. Murein L,D-endopeptidase (murein3px3p) (periplasm)
   H2O + Two disacharide linked murein units, tripeptide crosslinked tripeptide (A2pm->A2pm) (middle of chain) => Two linked disacharide tripeptide murein units (uncrosslinked, middle of chain)  (periplasm)
   Genes: k141_219_122 or k141_352_84 or k141_745_109 or k141_745_18
   MetaNetX MNXR143242

37. Murein lytic transglycosylase (murein3p3p) (periplasm)
   Two linked disacharide tripeptide murein units (uncrosslinked, middle of chain) => 2 N-Acetyl-D-glucosamine(anhydrous)N-Acetylmuramyl-tripeptide  (periplasm)
   Genes: k141_221_153 or k141_221_40 or k141_345_139 or k141_345_66 or k141_352_204 or k141_429_96 or k141_461_34 or k141_466_6
   MetaNetX MNXR143247

38. Murein L,D-endopeptidase (murein5px3p) (periplasm)
   H2O + Two disacharide linked murein units, pentapeptide corsslinked tripeptide (A2pm->A2pm) (middle of chain) => Two linked disacharide pentapeptide and tripeptide murein units (uncrosslinked, middle of chain)  (periplasm)
   Genes: k141_219_122 or k141_352_84 or k141_745_109 or k141_745_18
   MetaNetX MNXR143243

Subsystem: Murein Recycling